One subsystem of Bacteroides fragilis 638R (cgj-tang/MAMBO_MCMC_run), a genome-scale metabolic model of Bacteroides fragilis 638R: 8 reactions and 9 genes.
The model file names no subsystems; reactions are grouped by the subsystem or pathway that their identifiers have in BiGG, VMH, KEGG or MetaCyc, so a group may be only a fragment of its pathway.

- ATP + Cob(I)yrinate a,c diamide + proton -> Adenosyl cobyrinate diamide + triphosphate(5-) in the cytosol. cob(I)yrinic acid a,c-diamide adenosyltransferase (EC 2.5.1.17), encoded by 862962.26.peg.4312 [g166] or 862962.26.peg.2557 [g167].
- 4 Fe2+ + 4 proton + O2 -> 4 Fe3+ + 2 Water in the cytosol. ferroxidase (EC 1.16.3.1), encoded by 862962.26.peg.1347 [g276].
- S-Adenosyl-L-methionine + Precorrin 3B -> S-Adenosyl-L-homocysteine + 3 proton + Precorrin 4 in the cytosol. precorrin-3B C17-methyltransferase (EC 2.1.1.131), encoded by 862962.26.peg.2574 [g193].
- S-Adenosyl-L-methionine + Precorrin 4 -> S-Adenosyl-L-homocysteine + proton + Precorrin 5 in the cytosol. precorrin-4 C11-methyltransferase (EC 2.1.1.133), encoded by 862962.26.peg.2576 [g194].
- S-Adenosyl-L-methionine + dihydrosirohydrochlorin -> S-Adenosyl-L-homocysteine + proton + Precorrin 3 A in the cytosol. precorrin-2 C20-methyltransferase (EC 2.1.1.130), encoded by 862962.26.peg.2348 [g192].
- proton + Nicotinamide adenine dinucleotide phosphate - reduced + Precorrin 6A -> Nicotinamide adenine dinucleotide phosphate + Precorrin 6B in the cytosol. precorrin-6A reductase (EC 1.3.1.54), encoded by 862962.26.peg.2577 [g196].
- 2 S-Adenosyl-L-methionine + Precorrin 6B -> 2 S-Adenosyl-L-homocysteine + carbon dioxide + 2 proton + Precorrin 8 in the cytosol. precorrin-6Y C5,15-methyltransferase (decarboxylating) (EC 2.1.1.132), encoded by 862962.26.peg.2575 [g195] or 862962.26.peg.2575 [g195].
- 2 ATP + 2 L-glutamine + Water + Hydrogenobyrinate -> 2 ADP + 2 L-glutamate(1-) + proton + Hydrogenobyrinate a,c diamide + Diphosphate in the cytosol. Hydrogenobyrinate  <=> Hydrogenobyrinate a,c diamide (EC 6.3.5.9, 6.3.5.11), encoded by 862962.26.peg.2558 [g201].

Subsystem: Porphyrin and chlorophyll metabolism